Paracoccus_denitrificans (SergioBordel/ModelParacoccus): Chloroalkane and chloroalkene degradation
Organism: Paracoccus denitrificans
3 reactions and 8 genes.
The model file names no subsystems; reactions are grouped by the subsystem or pathway that their identifiers have in BiGG, VMH, KEGG or MetaCyc, so a group may be only a fragment of its pathway.

1. dichloromethane chloride lyase adding H2O chloride hydrolysing formaldehyde forming (rxn00428_c0), EC 4.5.1.3
   H2O + Dichloromethane <-> Formaldehyde + 2 H+ + 2 Cl-  (cytosol_0)
   Genes: 6666666.653812.peg.3580 or 6666666.653812.peg.4351 or 6666666.653812.peg.73 or 6666666.653812.peg.4060

2. trans-3-Chloro-2-propene-1-ol:NAD+ oxidoreductase (rxn14054_c0), EC 1.1.1.1
   NAD + trans-3-Chloro-2-propene-1-ol <-> NADH + H+ + 3-Chloroallyl aldehyde  (cytosol_0)
   Genes: 6666666.653812.peg.245 or 6666666.653812.peg.4723 or 6666666.653812.peg.295 or 6666666.653812.peg.2426

3. cis-3-Chloro-2-propene-1-ol:NAD+ oxidoreductase (rxn14089_c0), EC 1.1.1.1
   NAD + cis-3-Chloro-2-propene-1-ol <-> NADH + H+ + cis-3-Chloroallyl aldehyde  (cytosol_0)
   Genes: 6666666.653812.peg.245 or 6666666.653812.peg.4723 or 6666666.653812.peg.295 or 6666666.653812.peg.2426